One subsystem of iCHOv1 (SBRG/bigg_models_data), a genome-scale metabolic model of an organism or community that the file does not name: 83 reactions and 19 genes.

reaction | equation | compartment | EC | gene rule | PMID
palmitoyl-CoA desaturase (n-C16:0CoA -> n-C16:1CoA) | O2 + H+ + NADH(2-) + Palmitoyl-CoA (n-C16:0CoA) => NAD(1-) + 2 H2O + Hexadecenoyl-CoA (n-C16:1CoA) | cytosol | - | 100750890 | -
RE3241 | H+ + Malonyl-CoA + Hexadecenoyl-CoA (n-C16:1CoA) => CoA + CO2 + 3-oxo-cis-9-octadecenoyl-CoA | cytosol | - | - | -
RE3242 | H+ + NADPH(-4) + 3-oxo-cis-9-octadecenoyl-CoA <=> NADP(-3) + 3(S)-hydroxy-cis-9-octadecenoyl-CoA | cytosol | - | - | -
RE3243 | 3(S)-hydroxy-cis-9-octadecenoyl-CoA <=> H2O + trans,cis-2,9-octadecadienoyl-CoA | cytosol | - | - | -
RE3244 | H+ + NADPH(-4) + trans,cis-2,9-octadecadienoyl-CoA <=> NADP(-3) + 9-octadecenoyl-CoA; cis-9-Octadecenoyl-CoA | cytosol | - | - | -
RE3236 | H+ + NADPH(-4) + trans,cis-2,15-tetracosadienoyl-CoA <=> NADP(-3) + nervonyl CoA; (Z)-Tetracos-15-enoyl CoA | cytosol | - | - | -
RE0576 | H+ + NADPH(-4) + trans-tetracos-2-enoyl-CoA <=> NADP(-3) + tetracosanoyl-CoA(4-) | cytosol | - | - | -
RE0579 | H2O + tetracosanoyl-CoA(4-) => H+ + CoA + Lignocerate; Tetracosanoic acid | cytosol | - | 100773723 | -
RE0566 | H+ + NADPH(-4) + 3-oxoicosanoyl-CoA(4-) <=> NADP(-3) + 3-hydroxyeicosanoyl-CoA (4-) | cytosol | - | - | -
RE0567 | 3-hydroxyeicosanoyl-CoA (4-) <=> H2O + trans-eicos-2-enoyl-CoA | cytosol | - | - | -
RE0568 | H+ + NADPH(-4) + trans-eicos-2-enoyl-CoA <=> NADP(-3) + arachidyl coenzyme A | cytosol | - | - | -
RE0577 | H2O + arachidyl coenzyme A => H+ + CoA + arachidate | cytosol | - | 100773723 | -
RE0569 | H+ + Malonyl-CoA + arachidyl coenzyme A => CoA + CO2 + 3-oxodocosanoyl-CoA(4-) | cytosol | - | - | -
RE0570 | H+ + NADPH(-4) + 3-oxodocosanoyl-CoA(4-) <=> NADP(-3) + 3-hydroxydocosanoyl-CoA (4-) | cytosol | 1.1.1.330 | - | -
RE0571 | 3-hydroxydocosanoyl-CoA (4-) <=> H2O + trans-docos-2-enoyl-CoA | cytosol | 4.2.1.134 | - | -
RE0574 | H+ + NADPH(-4) + 3-oxotetracosanoyl-CoA <=> NADP(-3) + 3-hydroxytetracosanoyl-CoA(4-) | cytosol | 1.1.1.330 | - | -
RE0575 | 3-hydroxytetracosanoyl-CoA(4-) <=> H2O + trans-tetracos-2-enoyl-CoA | cytosol | - | - | -
RE0581 | H+ + NADPH(-4) + 3-oxooctadecanoyl-CoA(4-) <=> NADP(-3) + 3-hydroxyoctadecanoyl-CoA(4-) | cytosol | 1.1.1.211, 1.1.1.330 | - | -
RE0583 | H+ + NADPH(-4) + trans-2-octadecenoyl-CoA(4-) <=> NADP(-3) + Stearoyl-CoA (n-C18:0CoA) | cytosol | - | - | -
RE3227 | H+ + NADPH(-4) + 3-oxo-11-cis-eicosenoyl-CoA <=> NADP(-3) + 3(S)-hydroxy-11-cis-eicosenoyl-CoA | cytosol | - | - | -
RE3228 | 3(S)-hydroxy-11-cis-eicosenoyl-CoA <=> H2O + trans,cis-2,11-eicosadienoyl-CoA | cytosol | - | - | -
RE3229 | H+ + NADPH(-4) + trans,cis-2,11-eicosadienoyl-CoA <=> NADP(-3) + 11-cis-eicosenoyl-CoA | cytosol | - | - | -
RE3225 | H+ + Malonyl-CoA + 11-cis-eicosenoyl-CoA => CoA + CO2 + 3-oxo-13cis-docosenoyl-CoA | cytosol | - | - | -
RE3230 | H+ + NADPH(-4) + 3-oxo-13cis-docosenoyl-CoA <=> NADP(-3) + 3(S)-hydroxy-13cis-docosenoyl-CoA | cytosol | - | - | -
RE3231 | 3(S)-hydroxy-13cis-docosenoyl-CoA <=> H2O + trans,cis-2,13-docosadienoyl-CoA | cytosol | - | - | -
RE3232 | H+ + NADPH(-4) + trans,cis-2,13-docosadienoyl-CoA <=> NADP(-3) + cis-13-docosenoyl-CoA | cytosol | - | - | -
RE3239 | H2O + cis-13-docosenoyl-CoA <=> H+ + CoA + 13Z)-13-docosenoic acid | cytosol | - | - | -
RE3226 | H+ + Malonyl-CoA + cis-13-docosenoyl-CoA => CoA + CO2 + 3-oxo-cis-15-tetracosaenoyl-CoA | cytosol | - | - | -
RE3234 | H+ + NADPH(-4) + 3-oxo-cis-15-tetracosaenoyl-CoA <=> NADP(-3) + 3(S)-hydroxy-cis-15-tetracosaenoyl-CoA | cytosol | - | - | -
RE3235 | 3(S)-hydroxy-cis-15-tetracosaenoyl-CoA <=> H2O + trans,cis-2,15-tetracosadienoyl-CoA | cytosol | - | - | -
RE3238 | H2O + 11-cis-eicosenoyl-CoA <=> H+ + CoA + 11-cis-eicosenoate | cytosol | - | - | -
stearoyl-CoA desaturase (n-C18:0CoA -> n-C18:1CoA) | O2 + H+ + NADH(2-) + Stearoyl-CoA (n-C18:0CoA) => NAD(1-) + 2 H2O + 9-octadecenoyl-CoA; cis-9-Octadecenoyl-CoA | cytosol | - | 100750890 | -
RE3224 | H+ + Malonyl-CoA + 9-octadecenoyl-CoA; cis-9-Octadecenoyl-CoA => CoA + CO2 + 3-oxo-11-cis-eicosenoyl-CoA | cytosol | - | - | -
RE3245 | H2O + 9-octadecenoyl-CoA; cis-9-Octadecenoyl-CoA => H+ + CoA + octadecenoate (n-C18:1); cis-9-Octadecenoate | cytosol | - | - | -
stearoyl-CoA desaturase (n-C18:0CoA -> n-C18:1CoA) | O2 + H+ + NADH(2-) + Stearoyl-CoA (n-C18:0CoA) => NAD(1-) + 2 H2O + 11-octadecenoylcoa | cytosol | - | 100750890 | -
stearoyl-CoA desaturase (n-C18:0CoA -> n-C18:1CoA) | O2 + H+ + NADH(2-) + Stearoyl-CoA (n-C18:0CoA) => NAD(1-) + 2 H2O + trans-2-octadecenoyl-CoA(4-) | cytosol | - | 100750890 | -
RE0344 | H2O + Stearoyl-CoA (n-C18:0CoA) => H+ + CoA + octadecanoate (n-C18:0) | cytosol | - | 100773723 | -
RE0565 | H+ + Malonyl-CoA + Stearoyl-CoA (n-C18:0CoA) => CoA + CO2 + 3-oxoicosanoyl-CoA(4-) | cytosol | 2.3.1.199 | - | -
RE3237 | H2O + nervonyl CoA; (Z)-Tetracos-15-enoyl CoA => H+ + CoA + Nervonate; cis-15-Tetracosenoate | cytosol | - | - | -
fatty acyl-CoA desaturase (n-C18:2CoA -> n-C18:3CoA) | O2 + H+ + NADH(2-) + Alpha-Linolenoyl-CoA; (9Z,12Z,15Z)-9,12,15-Octadecatrienoyl CoA => NAD(1-) + 2 H2O + stearidonoyl-CoA | cytosol | - | 100757464 | -
fatty-acyl-CoA elongation (n-C20:4CoA) | 3 H+ + 2 NADPH(-4) + Malonyl-CoA + stearidonoyl-CoA => 2 NADP(-3) + H2O + CoA + CO2 + Eicosatetranoyl-coA; (8Z,11Z,14Z,17Z)-eicosatetraenoyl-CoA | cytosol | - | (100753555) and (100772448 or 100765668 or 100752449 or 100774830) and (100751291) and (100761652) | -
fatty acyl-CoA desaturase (n-C20:4CoA -> n-C20:5CoA) | O2 + H+ + NADH(2-) + Eicosatetranoyl-coA; (8Z,11Z,14Z,17Z)-eicosatetraenoyl-CoA => NAD(1-) + 2 H2O + Timnodonyl-CoA; cis-eicosa-5,8,11,14,17-pentaenoyl CoA | cytosol | - | 100773095 | -
fatty-acyl-CoA elongation (n-C20:5CoA) | 3 H+ + 2 NADPH(-4) + Malonyl-CoA + Timnodonyl-CoA; cis-eicosa-5,8,11,14,17-pentaenoyl CoA => 2 NADP(-3) + H2O + CoA + CO2 + clupanodonyl CoA; all-cis-7,10,13,16,19-docosapentaenoyl-CoA | cytosol | - | (100767465 or 100764278 or 100774858 or 100753555) and (100772448 or 100765668 or 100752449 or 100774830) and (100751291) and (100761652) | -
fatty acyl-CoA desaturase (n-C18:2CoA -> n-C18:3CoA) | O2 + H+ + NADH(2-) + linoleic coenzyme A; 9-cis,12-cis-Linoleic CoA => NAD(1-) + 2 H2O + Gamma-linolenoyl-CoA(4-); (6Z,9Z,12Z)-Octadecatrienoyl CoA | cytosol | - | 100757464 | -
fatty-acyl-CoA elongation (n-C18:3CoA) | 3 H+ + 2 NADPH(-4) + Malonyl-CoA + Gamma-linolenoyl-CoA(4-); (6Z,9Z,12Z)-Octadecatrienoyl CoA => 2 NADP(-3) + H2O + CoA + CO2 + dihomo-gamma-linolenyl coenzyme A | cytosol | - | (100767465 or 100774317 or 100753555) and (100772448 or 100765668 or 100752449 or 100774830) and (100751291) and (100761652) | -
fatty acyl-CoA desaturase (n-C20:3CoA -> n-C20:4CoA) | O2 + H+ + NADH(2-) + dihomo-gamma-linolenyl coenzyme A => NAD(1-) + 2 H2O + Arachidonoyl-CoA(4-); all-cis-5,8,11,14-eicosatetraenoyl-CoA | cytosol | - | 100773095 | -
fatty-acyl-CoA elongation (n-C20:4CoA) | 3 H+ + 2 NADPH(-4) + Malonyl-CoA + Arachidonoyl-CoA(4-); all-cis-5,8,11,14-eicosatetraenoyl-CoA => 2 NADP(-3) + H2O + CoA + CO2 + adrenyl CoA; 7Z,10Z,13Z,16Z-docosatetraenoyl CoA | cytosol | - | (100767465 or 100764278 or 100774858 or 100753555) and (100772448 or 100765668 or 100752449 or 100774830) and (100751291) and (100761652) | -
fatty acyl-CoA desaturase (n-C24:5CoA -> n-C24:6CoA) | O2 + H+ + NADH(2-) + tetracosapentaenoyl coenzyme A, n-3 => NAD(1-) + 2 H2O + Tetracosahexaenoyl-CoA; tetracosa-6,9,12,15,18,21-all-cis-hexaenoyl-CoA | cytosol | - | 100757464 | -
RE0344 | H2O + Stearoyl-CoA (n-C18:0CoA) <=> H+ + CoA + octadecanoate (n-C18:0) | mitochondrion | 3.1.2.2 | (100772859) or (100755154) | -
RE0344 | H2O + Stearoyl-CoA (n-C18:0CoA) <=> H+ + CoA + octadecanoate (n-C18:0) | peroxisome | - | (100761464) or (100773433) | -
RE0577 | H2O + arachidyl coenzyme A <=> H+ + CoA + arachidate | mitochondrion | - | (100772859) or (100755154) | -
RE0577 | H2O + arachidyl coenzyme A <=> H+ + CoA + arachidate | peroxisome | - | (100761464) or (100773433) | -
RE0578 | H2O + docosanoyl-CoA => H+ + CoA + Behenate, Docosanoate | cytosol | - | 100773723 | -
RE0578 | H2O + docosanoyl-CoA <=> H+ + CoA + Behenate, Docosanoate | mitochondrion | - | (100772859) or (100755154) | -
RE0578 | H2O + docosanoyl-CoA <=> H+ + CoA + Behenate, Docosanoate | peroxisome | - | (100761464) or (100773433) | -
RE0579 | H2O + tetracosanoyl-CoA(4-) <=> H+ + CoA + Lignocerate; Tetracosanoic acid | mitochondrion | - | (100772859) or (100755154) | -
RE0579 | H2O + tetracosanoyl-CoA(4-) <=> H+ + CoA + Lignocerate; Tetracosanoic acid | peroxisome | - | (100761464) or (100773433) | -
RE3241 | H+ + Malonyl-CoA + Hexadecenoyl-CoA (n-C16:1CoA) => CoA + CO2 + 3-oxo-cis-9-octadecenoyl-CoA | endoplasmic reticulum | - | - | -
RE3242 | H+ + NADPH(-4) + 3-oxo-cis-9-octadecenoyl-CoA <=> NADP(-3) + 3(S)-hydroxy-cis-9-octadecenoyl-CoA | endoplasmic reticulum | - | - | -
RE3243 | 3(S)-hydroxy-cis-9-octadecenoyl-CoA <=> H2O + trans,cis-2,9-octadecadienoyl-CoA | endoplasmic reticulum | - | - | -
RE3244 | H+ + NADPH(-4) + trans,cis-2,9-octadecadienoyl-CoA <=> NADP(-3) + 9-octadecenoyl-CoA; cis-9-Octadecenoyl-CoA | endoplasmic reticulum | - | - | -
RE0581 | H+ + NADPH(-4) + 3-oxooctadecanoyl-CoA(4-) <=> NADP(-3) + 3-hydroxyoctadecanoyl-CoA(4-) | endoplasmic reticulum | 1.1.1.211, 1.1.1.330 | - | -
RE3236 | H+ + NADPH(-4) + trans,cis-2,15-tetracosadienoyl-CoA <=> NADP(-3) + nervonyl CoA; (Z)-Tetracos-15-enoyl CoA | endoplasmic reticulum | - | - | -
RE3227 | H+ + NADPH(-4) + 3-oxo-11-cis-eicosenoyl-CoA <=> NADP(-3) + 3(S)-hydroxy-11-cis-eicosenoyl-CoA | endoplasmic reticulum | - | - | -
RE3228 | 3(S)-hydroxy-11-cis-eicosenoyl-CoA <=> H2O + trans,cis-2,11-eicosadienoyl-CoA | endoplasmic reticulum | - | - | -
RE3229 | H+ + NADPH(-4) + trans,cis-2,11-eicosadienoyl-CoA <=> NADP(-3) + 11-cis-eicosenoyl-CoA | endoplasmic reticulum | - | - | -
RE3225 | H+ + Malonyl-CoA + 11-cis-eicosenoyl-CoA => CoA + CO2 + 3-oxo-13cis-docosenoyl-CoA | endoplasmic reticulum | - | 100767465 | -
RE3230 | H+ + NADPH(-4) + 3-oxo-13cis-docosenoyl-CoA <=> NADP(-3) + 3(S)-hydroxy-13cis-docosenoyl-CoA | endoplasmic reticulum | - | - | -
RE3231 | 3(S)-hydroxy-13cis-docosenoyl-CoA <=> H2O + trans,cis-2,13-docosadienoyl-CoA | endoplasmic reticulum | - | - | -
RE3232 | H+ + NADPH(-4) + trans,cis-2,13-docosadienoyl-CoA <=> NADP(-3) + cis-13-docosenoyl-CoA | endoplasmic reticulum | - | - | -
RE3226 | H+ + Malonyl-CoA + cis-13-docosenoyl-CoA => CoA + CO2 + 3-oxo-cis-15-tetracosaenoyl-CoA | endoplasmic reticulum | - | 100767465 | -
RE3234 | H+ + NADPH(-4) + 3-oxo-cis-15-tetracosaenoyl-CoA <=> NADP(-3) + 3(S)-hydroxy-cis-15-tetracosaenoyl-CoA | endoplasmic reticulum | - | - | -
RE3235 | 3(S)-hydroxy-cis-15-tetracosaenoyl-CoA <=> H2O + trans,cis-2,15-tetracosadienoyl-CoA | endoplasmic reticulum | - | - | -
RE3224 | H+ + Malonyl-CoA + 9-octadecenoyl-CoA; cis-9-Octadecenoyl-CoA => CoA + CO2 + 3-oxo-11-cis-eicosenoyl-CoA | endoplasmic reticulum | - | 100767465 | -
RE0572 | H+ + NADPH(-4) + trans-docos-2-enoyl-CoA <=> NADP(-3) + docosanoyl-CoA | nucleus | 1.3.1.93 | - | -
RE0573 | H+ + docosanoyl-CoA + Malonyl-CoA => CoA + 3-oxotetracosanoyl-CoA + CO2 | nucleus | 2.3.1.199 | - | -
RE0583 | H+ + NADPH(-4) + trans-2-octadecenoyl-CoA(4-) <=> NADP(-3) + Stearoyl-CoA (n-C18:0CoA) | nucleus | 1.3.1, 1.3.1.38, 1.3.1.93 | - | -
fatty acyl-CoA desaturase (n-C22:4CoA -> n-C22:5CoA) | H+ + O2 + NADH(2-) + adrenyl CoA; 7Z,10Z,13Z,16Z-docosatetraenoyl CoA => 2 H2O + NAD(1-) + docosa-4,7,10,13,16-pentaenoyl coenzyme A | peroxisome | - | - | -
fatty acyl-CoA desaturase (n-C22:5CoA -> n-C22:6CoA) | H+ + O2 + NADH(2-) + clupanodonyl CoA; all-cis-7,10,13,16,19-docosapentaenoyl-CoA => 2 H2O + NAD(1-) + cervonyl CoA; (4Z,7Z,10Z,13Z,16Z,19Z)-docosa-4,7,10,13,16,19-hexaenoyl CoA | peroxisome | - | - | -
RE0569 | H+ + arachidyl coenzyme A + Malonyl-CoA => CO2 + 3-oxodocosanoyl-CoA(4-) + CoA | extracellular space | - | - | -
RE0580 | H+ + Malonyl-CoA + Palmitoyl-CoA (n-C16:0CoA) => CoA + 3-oxooctadecanoyl-CoA(4-) + CO2 | lysosome | 2.3.1.199 | - | -
RE0580 | H+ + Malonyl-CoA + Palmitoyl-CoA (n-C16:0CoA) => CoA + CO2 + 3-oxooctadecanoyl-CoA(4-) | endoplasmic reticulum | 2.3.1.199 | - | -
RE0582 | 3-hydroxyoctadecanoyl-CoA(4-) <=> H2O + trans-2-octadecenoyl-CoA(4-) | nucleus | 4.2.1.134 | - | -

Subsystem: FATTY ACID SYNTHESIS